One subsystem of genome-scale metabolic model for Pseudomonas aeruginosa PAO1 (medeirosfilho1/Integration-paeruginosa), a genome-scale metabolic model of Pseudomonas aeruginosa PAO1: 442 reactions and 31 genes (part 3 of 7).

161. Pseudomonas aeruginosa common antigen export via shuttle (periplasm to extracellular space)||modified Lipid A|GlcNI-C2-C12:0-secondary-C12:0|GlcNI-C3-C10:0|GlcNII-C2prime-C12:0-secondary-C12:0(2-OH)|GlcNII-C3prime-C10:0|GlcNI-C1-AraN[e]
   Pseudomonas aeruginosa O5 lipopolysaccharide||modified Lipid A|GlcNI-C2-C12:0-secondary-C12:0|GlcNI-C3-C10:0|GlcNII-C2prime-C12:0-secondary-C12:0(2-OH)|GlcNII-C3prime-C10:0|GlcNI-C1-AraN [periplasm] → Pseudomonas aeruginosa LPS common antigen||modified Lipid A|GlcNI-C2-C12:0-secondary-C12:0|GlcNI-C3-C10:0|GlcNII-C2prime-C12:0-secondary-C12:0(2-OH)|GlcNII-C3prime-C10:0|GlcNI-C1-AraN [extracellular]
   Genes: ostA [PA0595] and PA3988
   Note: PROTEIN_ASSOCIATION: OstA and PA3988
PROTEIN_CLASS: null
SOURCE: Curation
DGR: null
DGR_ERROR: null
KEGG: null
METACYC: null
BIGG: null
IMO1056: null
KEGG_PATHWAY: null
METACYC_PATHWAY: null
MODELSEED_PATHWAY: null
REFERENCES: null

162. Pseudomonas aeruginosa common antigen export via shuttle (periplasm to extracellular space)||modified Lipid A|GlcNI-C2-C12:0-secondary-C12:0(2-OH)|GlcNI-C3-C10:0|GlcNII-C2prime-C12:0-secondary-C12:0(2-OH)|GlcNII-C3prime-C10:0|GlcNI-C1-AraN[e]
   Pseudomonas aeruginosa O5 lipopolysaccharide||modified Lipid A|GlcNI-C2-C12:0-secondary-C12:0(2-OH)|GlcNI-C3-C10:0|GlcNII-C2prime-C12:0-secondary-C12:0(2-OH)|GlcNII-C3prime-C10:0|GlcNI-C1-AraN [periplasm] → Pseudomonas aeruginosa LPS common antigen||modified Lipid A|GlcNI-C2-C12:0-secondary-C12:0(2-OH)|GlcNI-C3-C10:0|GlcNII-C2prime-C12:0-secondary-C12:0(2-OH)|GlcNII-C3prime-C10:0|GlcNI-C1-AraN [extracellular]
   Genes: ostA [PA0595] and PA3988
   Note: PROTEIN_ASSOCIATION: OstA and PA3988
PROTEIN_CLASS: null
SOURCE: Curation
DGR: null
DGR_ERROR: null
KEGG: null
METACYC: null
BIGG: null
IMO1056: null
KEGG_PATHWAY: null
METACYC_PATHWAY: null
MODELSEED_PATHWAY: null
REFERENCES: null

163. Pseudomonas aeruginosa common antigen export via shuttle (periplasm to extracellular space)||modified Lipid A|GlcNI-C2-C12:0-secondary-C12:0|GlcNI-C3-C10:0|GlcNII-C2prime-C12:0-secondary-C12:0|GlcNII-C3prime-C10:0|GlcNI-C1-AraN[e]
   Pseudomonas aeruginosa O5 lipopolysaccharide||modified Lipid A|GlcNI-C2-C12:0-secondary-C12:0|GlcNI-C3-C10:0|GlcNII-C2prime-C12:0-secondary-C12:0|GlcNII-C3prime-C10:0|GlcNI-C1-AraN [periplasm] → Pseudomonas aeruginosa LPS common antigen||modified Lipid A|GlcNI-C2-C12:0-secondary-C12:0|GlcNI-C3-C10:0|GlcNII-C2prime-C12:0-secondary-C12:0|GlcNII-C3prime-C10:0|GlcNI-C1-AraN [extracellular]
   Genes: ostA [PA0595] and PA3988
   Note: PROTEIN_ASSOCIATION: OstA and PA3988
PROTEIN_CLASS: null
SOURCE: Curation
DGR: null
DGR_ERROR: null
KEGG: null
METACYC: null
BIGG: null
IMO1056: null
KEGG_PATHWAY: null
METACYC_PATHWAY: null
MODELSEED_PATHWAY: null
REFERENCES: null

164. Pseudomonas aeruginosa common antigen export via shuttle (periplasm to extracellular space)||modified Lipid A|GlcNI-C2-C12:0-secondary-C12:0(2-OH)|GlcNI-C3-C10:0|GlcNII-C2prime-C12:0-secondary-C12:0(2-OH)|GlcNII-C3prime-C10:0|no AraN[p]
   Pseudomonas aeruginosa O5 lipopolysaccharide||modified Lipid A|GlcNI-C2-C12:0-secondary-C12:0(2-OH)|GlcNI-C3-C10:0|GlcNII-C2prime-C12:0-secondary-C12:0(2-OH)|GlcNII-C3prime-C10:0|no AraN [periplasm] → Pseudomonas aeruginosa LPS common antigen||modified Lipid A|GlcNI-C2-C12:0-secondary-C12:0(2-OH)|GlcNI-C3-C10:0|GlcNII-C2prime-C12:0-secondary-C12:0(2-OH)|GlcNII-C3prime-C10:0|no AraN [extracellular]
   Genes: ostA [PA0595] and PA3988
   Note: PROTEIN_ASSOCIATION: OstA and PA3988
PROTEIN_CLASS: null
SOURCE: Curation
DGR: null
DGR_ERROR: null
KEGG: null
METACYC: null
BIGG: null
IMO1056: null
KEGG_PATHWAY: null
METACYC_PATHWAY: null
MODELSEED_PATHWAY: null
REFERENCES: null

165. Pseudomonas aeruginosa common antigen export via shuttle (periplasm to extracellular space)||modified Lipid A|GlcNI-C2-C12:0|GlcNI-C3-C10:0|GlcNII-C2prime-C12:0|GlcNII-C3prime-C10:0|no AraN[p]
   Pseudomonas aeruginosa O5 lipopolysaccharide||modified Lipid A|GlcNI-C2-C12:0|GlcNI-C3-C10:0|GlcNII-C2prime-C12:0|GlcNII-C3prime-C10:0|no AraN [periplasm] → Pseudomonas aeruginosa LPS common antigen||modified Lipid A|GlcNI-C2-C12:0|GlcNI-C3-C10:0|GlcNII-C2prime-C12:0|GlcNII-C3prime-C10:0|no AraN [extracellular]
   Genes: ostA [PA0595] and PA3988
   Note: PROTEIN_ASSOCIATION: OstA and PA3988
PROTEIN_CLASS: null
SOURCE: Curation
DGR: null
DGR_ERROR: null
KEGG: null
METACYC: null
BIGG: null
IMO1056: null
KEGG_PATHWAY: null
METACYC_PATHWAY: null
MODELSEED_PATHWAY: null
REFERENCES: null

166. Pseudomonas aeruginosa common antigen export via shuttle (periplasm to extracellular space)||modified Lipid A|GlcNI-C2-C12:0-secondary-C12:0|GlcNI-C3-C10:0|GlcNII-C2prime-C12:0|GlcNII-C3prime-C10:0|GlcNI-C1-AraN GlcNII-C1prime-AraN[e]
   Pseudomonas aeruginosa O5 lipopolysaccharide||modified Lipid A|GlcNI-C2-C12:0-secondary-C12:0|GlcNI-C3-C10:0|GlcNII-C2prime-C12:0|GlcNII-C3prime-C10:0|GlcNI-C1-AraN GlcNII-C1prime-AraN [periplasm] → Pseudomonas aeruginosa LPS common antigen||modified Lipid A|GlcNI-C2-C12:0-secondary-C12:0|GlcNI-C3-C10:0|GlcNII-C2prime-C12:0|GlcNII-C3prime-C10:0|GlcNI-C1-AraN GlcNII-C1prime-AraN [extracellular]
   Genes: ostA [PA0595] and PA3988
   Note: PROTEIN_ASSOCIATION: OstA and PA3988
PROTEIN_CLASS: null
SOURCE: Curation
DGR: null
DGR_ERROR: null
KEGG: null
METACYC: null
BIGG: null
IMO1056: null
KEGG_PATHWAY: null
METACYC_PATHWAY: null
MODELSEED_PATHWAY: null
REFERENCES: null

167. Pseudomonas aeruginosa common antigen export via shuttle (periplasm to extracellular space)||modified Lipid A|GlcNI-C2-C12:0-secondary-C12:0|GlcNI-C3-C10:0|GlcNII-C2prime-C12:0-secondary-C12:0|GlcNII-C3prime-C10:0|GlcNII-C1prime-AraN[p]
   Pseudomonas aeruginosa O5 lipopolysaccharide||modified Lipid A|GlcNI-C2-C12:0-secondary-C12:0|GlcNI-C3-C10:0|GlcNII-C2prime-C12:0-secondary-C12:0|GlcNII-C3prime-C10:0|GlcNII-C1prime-AraN [periplasm] → Pseudomonas aeruginosa LPS common antigen||modified Lipid A|GlcNI-C2-C12:0-secondary-C12:0|GlcNI-C3-C10:0|GlcNII-C2prime-C12:0-secondary-C12:0|GlcNII-C3prime-C10:0|GlcNII-C1prime-AraN [extracellular]
   Genes: ostA [PA0595] and PA3988
   Note: PROTEIN_ASSOCIATION: OstA and PA3988
PROTEIN_CLASS: null
SOURCE: Curation
DGR: null
DGR_ERROR: null
KEGG: null
METACYC: null
BIGG: null
IMO1056: null
KEGG_PATHWAY: null
METACYC_PATHWAY: null
MODELSEED_PATHWAY: null
REFERENCES: null

168. Pseudomonas aeruginosa common antigen export via shuttle (periplasm to extracellular space)||modified Lipid A|GlcNI-C2-C12:0-secondary-C12:0(2-OH)|GlcNI-C3-C10:0|GlcNII-C2prime-C12:0-secondary-C12:0(2-OH)|GlcNII-C3prime-C10:0|GlcNII-C1prime-AraN[e]
   Pseudomonas aeruginosa O5 lipopolysaccharide||modified Lipid A|GlcNI-C2-C12:0-secondary-C12:0(2-OH)|GlcNI-C3-C10:0|GlcNII-C2prime-C12:0-secondary-C12:0(2-OH)|GlcNII-C3prime-C10:0|GlcNII-C1prime-AraN [periplasm] → Pseudomonas aeruginosa LPS common antigen||modified Lipid A|GlcNI-C2-C12:0-secondary-C12:0(2-OH)|GlcNI-C3-C10:0|GlcNII-C2prime-C12:0-secondary-C12:0(2-OH)|GlcNII-C3prime-C10:0|GlcNII-C1prime-AraN [extracellular]
   Genes: ostA [PA0595] and PA3988
   Note: PROTEIN_ASSOCIATION: OstA and PA3988
PROTEIN_CLASS: null
SOURCE: Curation
DGR: null
DGR_ERROR: null
KEGG: null
METACYC: null
BIGG: null
IMO1056: null
KEGG_PATHWAY: null
METACYC_PATHWAY: null
MODELSEED_PATHWAY: null
REFERENCES: null

169. Pseudomonas aeruginosa common antigen export via shuttle (periplasm to extracellular space)||modified Lipid A|GlcNI-C2-C12:0|GlcNI-C3-C10:0|GlcNII-C2prime-C12:0-secondary-C12:0(2-OH)|GlcNII-C3prime-C10:0|GlcNI-C1-AraN GlcNII-C1prime-AraN[e]
   Pseudomonas aeruginosa O5 lipopolysaccharide||modified Lipid A|GlcNI-C2-C12:0|GlcNI-C3-C10:0|GlcNII-C2prime-C12:0-secondary-C12:0(2-OH)|GlcNII-C3prime-C10:0|GlcNI-C1-AraN GlcNII-C1prime-AraN [periplasm] → Pseudomonas aeruginosa LPS common antigen||modified Lipid A|GlcNI-C2-C12:0|GlcNI-C3-C10:0|GlcNII-C2prime-C12:0-secondary-C12:0(2-OH)|GlcNII-C3prime-C10:0|GlcNI-C1-AraN GlcNII-C1prime-AraN [extracellular]
   Genes: ostA [PA0595] and PA3988
   Note: PROTEIN_ASSOCIATION: OstA and PA3988
PROTEIN_CLASS: null
SOURCE: Curation
DGR: null
DGR_ERROR: null
KEGG: null
METACYC: null
BIGG: null
IMO1056: null
KEGG_PATHWAY: null
METACYC_PATHWAY: null
MODELSEED_PATHWAY: null
REFERENCES: null

170. Pseudomonas aeruginosa common antigen export via shuttle (periplasm to extracellular space)||modified Lipid A|GlcNI-C2-C12:0-secondary-C12:0|GlcNI-C3-C10:0|GlcNII-C2prime-C12:0-secondary-C12:0|GlcNII-C3prime-C10:0|no AraN[p]
   Pseudomonas aeruginosa O5 lipopolysaccharide||modified Lipid A|GlcNI-C2-C12:0-secondary-C12:0|GlcNI-C3-C10:0|GlcNII-C2prime-C12:0-secondary-C12:0|GlcNII-C3prime-C10:0|no AraN [periplasm] → Pseudomonas aeruginosa LPS common antigen||modified Lipid A|GlcNI-C2-C12:0-secondary-C12:0|GlcNI-C3-C10:0|GlcNII-C2prime-C12:0-secondary-C12:0|GlcNII-C3prime-C10:0|no AraN [extracellular]
   Genes: ostA [PA0595] and PA3988
   Note: PROTEIN_ASSOCIATION: OstA and PA3988
PROTEIN_CLASS: null
SOURCE: Curation
DGR: null
DGR_ERROR: null
KEGG: null
METACYC: null
BIGG: null
IMO1056: null
KEGG_PATHWAY: null
METACYC_PATHWAY: null
MODELSEED_PATHWAY: null
REFERENCES: null

171. Pseudomonas aeruginosa common antigen export via shuttle (periplasm to extracellular space)||modified Lipid A|GlcNI-C2-C12:0|GlcNI-C3-C10:0|GlcNII-C2prime-C12:0-secondary-C12:0|GlcNII-C3prime-C10:0|no AraN[p]
   Pseudomonas aeruginosa O5 lipopolysaccharide||modified Lipid A|GlcNI-C2-C12:0|GlcNI-C3-C10:0|GlcNII-C2prime-C12:0-secondary-C12:0|GlcNII-C3prime-C10:0|no AraN [periplasm] → Pseudomonas aeruginosa LPS common antigen||modified Lipid A|GlcNI-C2-C12:0|GlcNI-C3-C10:0|GlcNII-C2prime-C12:0-secondary-C12:0|GlcNII-C3prime-C10:0|no AraN [extracellular]
   Genes: ostA [PA0595] and PA3988
   Note: PROTEIN_ASSOCIATION: OstA and PA3988
PROTEIN_CLASS: null
SOURCE: Curation
DGR: null
DGR_ERROR: null
KEGG: null
METACYC: null
BIGG: null
IMO1056: null
KEGG_PATHWAY: null
METACYC_PATHWAY: null
MODELSEED_PATHWAY: null
REFERENCES: null

172. Pseudomonas aeruginosa common antigen export via shuttle (periplasm to extracellular space)||modified Lipid A|GlcNI-C2-C12:0-secondary-C12:0(2-OH)|GlcNI-C3-C10:0|GlcNII-C2prime-C12:0-secondary-C12:0|GlcNII-C3prime-C10:0|no AraN[e]
   Pseudomonas aeruginosa O5 lipopolysaccharide||modified Lipid A|GlcNI-C2-C12:0-secondary-C12:0(2-OH)|GlcNI-C3-C10:0|GlcNII-C2prime-C12:0-secondary-C12:0|GlcNII-C3prime-C10:0|no AraN [periplasm] → Pseudomonas aeruginosa LPS common antigen||modified Lipid A|GlcNI-C2-C12:0-secondary-C12:0(2-OH)|GlcNI-C3-C10:0|GlcNII-C2prime-C12:0-secondary-C12:0|GlcNII-C3prime-C10:0|no AraN [extracellular]
   Genes: ostA [PA0595] and PA3988
   Note: PROTEIN_ASSOCIATION: OstA and PA3988
PROTEIN_CLASS: null
SOURCE: Curation
DGR: null
DGR_ERROR: null
KEGG: null
METACYC: null
BIGG: null
IMO1056: null
KEGG_PATHWAY: null
METACYC_PATHWAY: null
MODELSEED_PATHWAY: null
REFERENCES: null

173. Pseudomonas aeruginosa common antigen export via shuttle (periplasm to extracellular space)||modified Lipid A|GlcNI-C2-C12:0-secondary-C12:0(2-OH)|GlcNI-C3-C10:0|GlcNII-C2prime-C12:0|GlcNII-C3prime-C10:0|GlcNI-C1-AraN GlcNII-C1prime-AraN[p]
   Pseudomonas aeruginosa O5 lipopolysaccharide||modified Lipid A|GlcNI-C2-C12:0-secondary-C12:0(2-OH)|GlcNI-C3-C10:0|GlcNII-C2prime-C12:0|GlcNII-C3prime-C10:0|GlcNI-C1-AraN GlcNII-C1prime-AraN [periplasm] → Pseudomonas aeruginosa LPS common antigen||modified Lipid A|GlcNI-C2-C12:0-secondary-C12:0(2-OH)|GlcNI-C3-C10:0|GlcNII-C2prime-C12:0|GlcNII-C3prime-C10:0|GlcNI-C1-AraN GlcNII-C1prime-AraN [extracellular]
   Genes: ostA [PA0595] and PA3988
   Note: PROTEIN_ASSOCIATION: OstA and PA3988
PROTEIN_CLASS: null
SOURCE: Curation
DGR: null
DGR_ERROR: null
KEGG: null
METACYC: null
BIGG: null
IMO1056: null
KEGG_PATHWAY: null
METACYC_PATHWAY: null
MODELSEED_PATHWAY: null
REFERENCES: null

174. Pseudomonas aeruginosa common antigen export via shuttle (periplasm to extracellular space)||modified Lipid A|GlcNI-C2-C12:0-secondary-C12:0(2-OH)|GlcNI-C3-C10:0|GlcNII-C2prime-C12:0-secondary-C12:0|GlcNII-C3prime-C10:0|GlcNI-C1-AraN[e]
   Pseudomonas aeruginosa O5 lipopolysaccharide||modified Lipid A|GlcNI-C2-C12:0-secondary-C12:0(2-OH)|GlcNI-C3-C10:0|GlcNII-C2prime-C12:0-secondary-C12:0|GlcNII-C3prime-C10:0|GlcNI-C1-AraN [periplasm] → Pseudomonas aeruginosa LPS common antigen||modified Lipid A|GlcNI-C2-C12:0-secondary-C12:0(2-OH)|GlcNI-C3-C10:0|GlcNII-C2prime-C12:0-secondary-C12:0|GlcNII-C3prime-C10:0|GlcNI-C1-AraN [extracellular]
   Genes: ostA [PA0595] and PA3988
   Note: PROTEIN_ASSOCIATION: OstA and PA3988
PROTEIN_CLASS: null
SOURCE: Curation
DGR: null
DGR_ERROR: null
KEGG: null
METACYC: null
BIGG: null
IMO1056: null
KEGG_PATHWAY: null
METACYC_PATHWAY: null
MODELSEED_PATHWAY: null
REFERENCES: null

175. Pseudomonas aeruginosa common antigen export via shuttle (periplasm to extracellular space)||modified Lipid A|GlcNI-C2-C12:0-secondary-C12:0(2-OH)|GlcNI-C3-C10:0|GlcNII-C2prime-C12:0|GlcNII-C3prime-C10:0|no AraN[e]
   Pseudomonas aeruginosa O5 lipopolysaccharide||modified Lipid A|GlcNI-C2-C12:0-secondary-C12:0(2-OH)|GlcNI-C3-C10:0|GlcNII-C2prime-C12:0|GlcNII-C3prime-C10:0|no AraN [periplasm] → Pseudomonas aeruginosa LPS common antigen||modified Lipid A|GlcNI-C2-C12:0-secondary-C12:0(2-OH)|GlcNI-C3-C10:0|GlcNII-C2prime-C12:0|GlcNII-C3prime-C10:0|no AraN [extracellular]
   Genes: ostA [PA0595] and PA3988
   Note: PROTEIN_ASSOCIATION: OstA and PA3988
PROTEIN_CLASS: null
SOURCE: Curation
DGR: null
DGR_ERROR: null
KEGG: null
METACYC: null
BIGG: null
IMO1056: null
KEGG_PATHWAY: null
METACYC_PATHWAY: null
MODELSEED_PATHWAY: null
REFERENCES: null

176. Pseudomonas aeruginosa common antigen export via shuttle (periplasm to extracellular space)||modified Lipid A|GlcNI-C2-C12:0-secondary-C12:0|GlcNI-C3-C10:0|GlcNII-C2prime-C12:0-secondary-C12:0(2-OH)|GlcNII-C3prime-C10:0|GlcNII-C1prime-AraN[p]
   Pseudomonas aeruginosa O5 lipopolysaccharide||modified Lipid A|GlcNI-C2-C12:0-secondary-C12:0|GlcNI-C3-C10:0|GlcNII-C2prime-C12:0-secondary-C12:0(2-OH)|GlcNII-C3prime-C10:0|GlcNII-C1prime-AraN [periplasm] → Pseudomonas aeruginosa LPS common antigen||modified Lipid A|GlcNI-C2-C12:0-secondary-C12:0|GlcNI-C3-C10:0|GlcNII-C2prime-C12:0-secondary-C12:0(2-OH)|GlcNII-C3prime-C10:0|GlcNII-C1prime-AraN [extracellular]
   Genes: ostA [PA0595] and PA3988
   Note: PROTEIN_ASSOCIATION: OstA and PA3988
PROTEIN_CLASS: null
SOURCE: Curation
DGR: null
DGR_ERROR: null
KEGG: null
METACYC: null
BIGG: null
IMO1056: null
KEGG_PATHWAY: null
METACYC_PATHWAY: null
MODELSEED_PATHWAY: null
REFERENCES: null

177. Pseudomonas aeruginosa common antigen export via shuttle (periplasm to extracellular space)||modified Lipid A|GlcNI-C2-C12:0-secondary-C12:0|GlcNI-C3-C10:0|GlcNII-C2prime-C12:0|GlcNII-C3prime-C10:0|GlcNII-C1prime-AraN[e]
   Pseudomonas aeruginosa O5 lipopolysaccharide||modified Lipid A|GlcNI-C2-C12:0-secondary-C12:0|GlcNI-C3-C10:0|GlcNII-C2prime-C12:0|GlcNII-C3prime-C10:0|GlcNII-C1prime-AraN [periplasm] → Pseudomonas aeruginosa LPS common antigen||modified Lipid A|GlcNI-C2-C12:0-secondary-C12:0|GlcNI-C3-C10:0|GlcNII-C2prime-C12:0|GlcNII-C3prime-C10:0|GlcNII-C1prime-AraN [extracellular]
   Genes: ostA [PA0595] and PA3988
   Note: PROTEIN_ASSOCIATION: OstA and PA3988
PROTEIN_CLASS: null
SOURCE: Curation
DGR: null
DGR_ERROR: null
KEGG: null
METACYC: null
BIGG: null
IMO1056: null
KEGG_PATHWAY: null
METACYC_PATHWAY: null
MODELSEED_PATHWAY: null
REFERENCES: null

178. Pseudomonas aeruginosa common antigen export via shuttle (periplasm to extracellular space)||modified Lipid A|GlcNI-C2-C12:0-secondary-C12:0(2-OH)|GlcNI-C3-C10:0|GlcNII-C2prime-C12:0|GlcNII-C3prime-C10:0|GlcNI-C1-AraN[e]
   Pseudomonas aeruginosa O5 lipopolysaccharide||modified Lipid A|GlcNI-C2-C12:0-secondary-C12:0(2-OH)|GlcNI-C3-C10:0|GlcNII-C2prime-C12:0|GlcNII-C3prime-C10:0|GlcNI-C1-AraN [periplasm] → Pseudomonas aeruginosa LPS common antigen||modified Lipid A|GlcNI-C2-C12:0-secondary-C12:0(2-OH)|GlcNI-C3-C10:0|GlcNII-C2prime-C12:0|GlcNII-C3prime-C10:0|GlcNI-C1-AraN [extracellular]
   Genes: ostA [PA0595] and PA3988
   Note: PROTEIN_ASSOCIATION: OstA and PA3988
PROTEIN_CLASS: null
SOURCE: Curation
DGR: null
DGR_ERROR: null
KEGG: null
METACYC: null
BIGG: null
IMO1056: null
KEGG_PATHWAY: null
METACYC_PATHWAY: null
MODELSEED_PATHWAY: null
REFERENCES: null

179. Pseudomonas aeruginosa common antigen export via shuttle (periplasm to extracellular space)||modified Lipid A|GlcNI-C2-C12:0|GlcNI-C3-C10:0|GlcNII-C2prime-C12:0|GlcNII-C3prime-C10:0|GlcNI-C1-AraN[p]
   Pseudomonas aeruginosa O5 lipopolysaccharide||modified Lipid A|GlcNI-C2-C12:0|GlcNI-C3-C10:0|GlcNII-C2prime-C12:0|GlcNII-C3prime-C10:0|GlcNI-C1-AraN [periplasm] → Pseudomonas aeruginosa LPS common antigen||modified Lipid A|GlcNI-C2-C12:0|GlcNI-C3-C10:0|GlcNII-C2prime-C12:0|GlcNII-C3prime-C10:0|GlcNI-C1-AraN [extracellular]
   Genes: ostA [PA0595] and PA3988
   Note: PROTEIN_ASSOCIATION: OstA and PA3988
PROTEIN_CLASS: null
SOURCE: Curation
DGR: null
DGR_ERROR: null
KEGG: null
METACYC: null
BIGG: null
IMO1056: null
KEGG_PATHWAY: null
METACYC_PATHWAY: null
MODELSEED_PATHWAY: null
REFERENCES: null

180. Pseudomonas aeruginosa common antigen export via shuttle (periplasm to extracellular space)||modified Lipid A|GlcNI-C2-C12:0-secondary-C12:0(2-OH)|GlcNI-C3-C10:0|GlcNII-C2prime-C12:0|GlcNII-C3prime-C10:0|GlcNII-C1prime-AraN[p]
   Pseudomonas aeruginosa O5 lipopolysaccharide||modified Lipid A|GlcNI-C2-C12:0-secondary-C12:0(2-OH)|GlcNI-C3-C10:0|GlcNII-C2prime-C12:0|GlcNII-C3prime-C10:0|GlcNII-C1prime-AraN [periplasm] → Pseudomonas aeruginosa LPS common antigen||modified Lipid A|GlcNI-C2-C12:0-secondary-C12:0(2-OH)|GlcNI-C3-C10:0|GlcNII-C2prime-C12:0|GlcNII-C3prime-C10:0|GlcNII-C1prime-AraN [extracellular]
   Genes: ostA [PA0595] and PA3988
   Note: PROTEIN_ASSOCIATION: OstA and PA3988
PROTEIN_CLASS: null
SOURCE: Curation
DGR: null
DGR_ERROR: null
KEGG: null
METACYC: null
BIGG: null
IMO1056: null
KEGG_PATHWAY: null
METACYC_PATHWAY: null
MODELSEED_PATHWAY: null
REFERENCES: null

181. Pseudomonas aeruginosa common antigen export via shuttle (periplasm to extracellular space)||modified Lipid A|GlcNI-C2-C12:0-secondary-C12:0|GlcNI-C3-C10:0|GlcNII-C2prime-C12:0|GlcNII-C3prime-C10:0|GlcNI-C1-AraN[e]
   Pseudomonas aeruginosa O5 lipopolysaccharide||modified Lipid A|GlcNI-C2-C12:0-secondary-C12:0|GlcNI-C3-C10:0|GlcNII-C2prime-C12:0|GlcNII-C3prime-C10:0|GlcNI-C1-AraN [periplasm] → Pseudomonas aeruginosa LPS common antigen||modified Lipid A|GlcNI-C2-C12:0-secondary-C12:0|GlcNI-C3-C10:0|GlcNII-C2prime-C12:0|GlcNII-C3prime-C10:0|GlcNI-C1-AraN [extracellular]
   Genes: ostA [PA0595] and PA3988
   Note: PROTEIN_ASSOCIATION: OstA and PA3988
PROTEIN_CLASS: null
SOURCE: Curation
DGR: null
DGR_ERROR: null
KEGG: null
METACYC: null
BIGG: null
IMO1056: null
KEGG_PATHWAY: null
METACYC_PATHWAY: null
MODELSEED_PATHWAY: null
REFERENCES: null

182. Pseudomonas aeruginosa common antigen export via shuttle (periplasm to extracellular space)||modified Lipid A|GlcNI-C2-C12:0-secondary-C12:0|GlcNI-C3-C10:0|GlcNII-C2prime-C12:0-secondary-C12:0(2-OH)|GlcNII-C3prime-C10:0|no AraN[e]
   Pseudomonas aeruginosa O5 lipopolysaccharide||modified Lipid A|GlcNI-C2-C12:0-secondary-C12:0|GlcNI-C3-C10:0|GlcNII-C2prime-C12:0-secondary-C12:0(2-OH)|GlcNII-C3prime-C10:0|no AraN [periplasm] → Pseudomonas aeruginosa LPS common antigen||modified Lipid A|GlcNI-C2-C12:0-secondary-C12:0|GlcNI-C3-C10:0|GlcNII-C2prime-C12:0-secondary-C12:0(2-OH)|GlcNII-C3prime-C10:0|no AraN [extracellular]
   Genes: ostA [PA0595] and PA3988
   Note: PROTEIN_ASSOCIATION: OstA and PA3988
PROTEIN_CLASS: null
SOURCE: Curation
DGR: null
DGR_ERROR: null
KEGG: null
METACYC: null
BIGG: null
IMO1056: null
KEGG_PATHWAY: null
METACYC_PATHWAY: null
MODELSEED_PATHWAY: null
REFERENCES: null

183. Pseudomonas aeruginosa common antigen export via shuttle (periplasm to extracellular space)||modified Lipid A|GlcNI-C2-C12:0|GlcNI-C3-C10:0|GlcNII-C2prime-C12:0-secondary-C12:0|GlcNII-C3prime-C10:0|GlcNII-C1prime-AraN[e]
   Pseudomonas aeruginosa O5 lipopolysaccharide||modified Lipid A|GlcNI-C2-C12:0|GlcNI-C3-C10:0|GlcNII-C2prime-C12:0-secondary-C12:0|GlcNII-C3prime-C10:0|GlcNII-C1prime-AraN [periplasm] → Pseudomonas aeruginosa LPS common antigen||modified Lipid A|GlcNI-C2-C12:0|GlcNI-C3-C10:0|GlcNII-C2prime-C12:0-secondary-C12:0|GlcNII-C3prime-C10:0|GlcNII-C1prime-AraN [extracellular]
   Genes: ostA [PA0595] and PA3988
   Note: PROTEIN_ASSOCIATION: OstA and PA3988
PROTEIN_CLASS: null
SOURCE: Curation
DGR: null
DGR_ERROR: null
KEGG: null
METACYC: null
BIGG: null
IMO1056: null
KEGG_PATHWAY: null
METACYC_PATHWAY: null
MODELSEED_PATHWAY: null
REFERENCES: null

184. Pseudomonas aeruginosa common antigen export via shuttle (periplasm to extracellular space)||modified Lipid A|GlcNI-C2-C12:0-secondary-C12:0(2-OH)|GlcNI-C3-C10:0|GlcNII-C2prime-C12:0-secondary-C12:0|GlcNII-C3prime-C10:0|GlcNII-C1prime-AraN[p]
   Pseudomonas aeruginosa O5 lipopolysaccharide||modified Lipid A|GlcNI-C2-C12:0-secondary-C12:0(2-OH)|GlcNI-C3-C10:0|GlcNII-C2prime-C12:0-secondary-C12:0|GlcNII-C3prime-C10:0|GlcNII-C1prime-AraN [periplasm] → Pseudomonas aeruginosa LPS common antigen||modified Lipid A|GlcNI-C2-C12:0-secondary-C12:0(2-OH)|GlcNI-C3-C10:0|GlcNII-C2prime-C12:0-secondary-C12:0|GlcNII-C3prime-C10:0|GlcNII-C1prime-AraN [extracellular]
   Genes: ostA [PA0595] and PA3988
   Note: PROTEIN_ASSOCIATION: OstA and PA3988
PROTEIN_CLASS: null
SOURCE: Curation
DGR: null
DGR_ERROR: null
KEGG: null
METACYC: null
BIGG: null
IMO1056: null
KEGG_PATHWAY: null
METACYC_PATHWAY: null
MODELSEED_PATHWAY: null
REFERENCES: null

185. Pseudomonas aeruginosa common antigen export via shuttle (periplasm to extracellular space)||modified Lipid A|GlcNI-C2-C12:0-secondary-C12:0|GlcNI-C3-C10:0|GlcNII-C2prime-C12:0-secondary-C12:0|GlcNII-C3prime-C10:0|GlcNI-C1-AraN GlcNII-C1prime-AraN[p]
   Pseudomonas aeruginosa O5 lipopolysaccharide||modified Lipid A|GlcNI-C2-C12:0-secondary-C12:0|GlcNI-C3-C10:0|GlcNII-C2prime-C12:0-secondary-C12:0|GlcNII-C3prime-C10:0|GlcNI-C1-AraN GlcNII-C1prime-AraN [periplasm] → Pseudomonas aeruginosa LPS common antigen||modified Lipid A|GlcNI-C2-C12:0-secondary-C12:0|GlcNI-C3-C10:0|GlcNII-C2prime-C12:0-secondary-C12:0|GlcNII-C3prime-C10:0|GlcNI-C1-AraN GlcNII-C1prime-AraN [extracellular]
   Genes: ostA [PA0595] and PA3988
   Note: PROTEIN_ASSOCIATION: OstA and PA3988
PROTEIN_CLASS: null
SOURCE: Curation
DGR: null
DGR_ERROR: null
KEGG: null
METACYC: null
BIGG: null
IMO1056: null
KEGG_PATHWAY: null
METACYC_PATHWAY: null
MODELSEED_PATHWAY: null
REFERENCES: null

186. Pseudomonas aeruginosa common antigen export via shuttle (periplasm to extracellular space)||modified Lipid A|GlcNI-C2-C12:0-secondary-C12:0|GlcNI-C3-C10:0|GlcNII-C2prime-C12:0|GlcNII-C3prime-C10:0|no AraN[e]
   Pseudomonas aeruginosa O5 lipopolysaccharide||modified Lipid A|GlcNI-C2-C12:0-secondary-C12:0|GlcNI-C3-C10:0|GlcNII-C2prime-C12:0|GlcNII-C3prime-C10:0|no AraN [periplasm] → Pseudomonas aeruginosa LPS common antigen||modified Lipid A|GlcNI-C2-C12:0-secondary-C12:0|GlcNI-C3-C10:0|GlcNII-C2prime-C12:0|GlcNII-C3prime-C10:0|no AraN [extracellular]
   Genes: ostA [PA0595] and PA3988
   Note: PROTEIN_ASSOCIATION: OstA and PA3988
PROTEIN_CLASS: null
SOURCE: Curation
DGR: null
DGR_ERROR: null
KEGG: null
METACYC: null
BIGG: null
IMO1056: null
KEGG_PATHWAY: null
METACYC_PATHWAY: null
MODELSEED_PATHWAY: null
REFERENCES: null

187. Pseudomonas aeruginosa LPS G1 export via shuttle (periplasm to extracellular space)||modified Lipid A|GlcNI-C2-C12:0-secondary-C12:0|GlcNI-C3-C10:0|GlcNII-C2prime-C12:0-secondary-C12:0|GlcNII-C3prime-C10:0|GlcNI-C1-AraN[p]
   Pseudomonas aeruginosa LPS - glycoform1||modified Lipid A|GlcNI-C2-C12:0-secondary-C12:0|GlcNI-C3-C10:0|GlcNII-C2prime-C12:0-secondary-C12:0|GlcNII-C3prime-C10:0|GlcNI-C1-AraN [periplasm] → Pseudomonas aeruginosa LPS - glycoform1||modified Lipid A|GlcNI-C2-C12:0-secondary-C12:0|GlcNI-C3-C10:0|GlcNII-C2prime-C12:0-secondary-C12:0|GlcNII-C3prime-C10:0|GlcNI-C1-AraN [extracellular]
   Genes: ostA [PA0595] and PA3988
   Note: PROTEIN_ASSOCIATION: OstA and PA3988
PROTEIN_CLASS: null
SOURCE: Curation
DGR: null
DGR_ERROR: null
KEGG: null
METACYC: null
BIGG: null
IMO1056: null
KEGG_PATHWAY: null
METACYC_PATHWAY: null
MODELSEED_PATHWAY: null
REFERENCES: null

188. Pseudomonas aeruginosa LPS G1 export via shuttle (periplasm to extracellular space)||modified Lipid A|GlcNI-C2-C12:0-secondary-C12:0|GlcNI-C3-C10:0|GlcNII-C2prime-C12:0-secondary-C12:0(2-OH)|GlcNII-C3prime-C10:0|no AraN[e]
   Pseudomonas aeruginosa LPS - glycoform1||modified Lipid A|GlcNI-C2-C12:0-secondary-C12:0|GlcNI-C3-C10:0|GlcNII-C2prime-C12:0-secondary-C12:0(2-OH)|GlcNII-C3prime-C10:0|no AraN [periplasm] → Pseudomonas aeruginosa LPS - glycoform1||modified Lipid A|GlcNI-C2-C12:0-secondary-C12:0|GlcNI-C3-C10:0|GlcNII-C2prime-C12:0-secondary-C12:0(2-OH)|GlcNII-C3prime-C10:0|no AraN [extracellular]
   Genes: ostA [PA0595] and PA3988
   Note: PROTEIN_ASSOCIATION: OstA and PA3988
PROTEIN_CLASS: null
SOURCE: Curation
DGR: null
DGR_ERROR: null
KEGG: null
METACYC: null
BIGG: null
IMO1056: null
KEGG_PATHWAY: null
METACYC_PATHWAY: null
MODELSEED_PATHWAY: null
REFERENCES: null

189. Pseudomonas aeruginosa LPS G1 export via shuttle (periplasm to extracellular space)||modified Lipid A|GlcNI-C2-C12:0|GlcNI-C3-C10:0|GlcNII-C2prime-C12:0|GlcNII-C3prime-C10:0|GlcNI-C1-AraN GlcNII-C1prime-AraN[p]
   Pseudomonas aeruginosa LPS - glycoform1||modified Lipid A|GlcNI-C2-C12:0|GlcNI-C3-C10:0|GlcNII-C2prime-C12:0|GlcNII-C3prime-C10:0|GlcNI-C1-AraN GlcNII-C1prime-AraN [periplasm] → Pseudomonas aeruginosa LPS - glycoform1||modified Lipid A|GlcNI-C2-C12:0|GlcNI-C3-C10:0|GlcNII-C2prime-C12:0|GlcNII-C3prime-C10:0|GlcNI-C1-AraN GlcNII-C1prime-AraN [extracellular]
   Genes: ostA [PA0595] and PA3988
   Note: PROTEIN_ASSOCIATION: OstA and PA3988
PROTEIN_CLASS: null
SOURCE: Curation
DGR: null
DGR_ERROR: null
KEGG: null
METACYC: null
BIGG: null
IMO1056: null
KEGG_PATHWAY: null
METACYC_PATHWAY: null
MODELSEED_PATHWAY: null
REFERENCES: null

190. Pseudomonas aeruginosa LPS G1 export via shuttle (periplasm to extracellular space)||modified Lipid A|GlcNI-C2-C12:0-secondary-C12:0|GlcNI-C3-C10:0|GlcNII-C2prime-C12:0|GlcNII-C3prime-C10:0|GlcNI-C1-AraN GlcNII-C1prime-AraN[e]
   Pseudomonas aeruginosa LPS - glycoform1||modified Lipid A|GlcNI-C2-C12:0-secondary-C12:0|GlcNI-C3-C10:0|GlcNII-C2prime-C12:0|GlcNII-C3prime-C10:0|GlcNI-C1-AraN GlcNII-C1prime-AraN [periplasm] → Pseudomonas aeruginosa LPS - glycoform1||modified Lipid A|GlcNI-C2-C12:0-secondary-C12:0|GlcNI-C3-C10:0|GlcNII-C2prime-C12:0|GlcNII-C3prime-C10:0|GlcNI-C1-AraN GlcNII-C1prime-AraN [extracellular]
   Genes: ostA [PA0595] and PA3988
   Note: PROTEIN_ASSOCIATION: OstA and PA3988
PROTEIN_CLASS: null
SOURCE: Curation
DGR: null
DGR_ERROR: null
KEGG: null
METACYC: null
BIGG: null
IMO1056: null
KEGG_PATHWAY: null
METACYC_PATHWAY: null
MODELSEED_PATHWAY: null
REFERENCES: null

191. Pseudomonas aeruginosa LPS G1 export via shuttle (periplasm to extracellular space)||modified Lipid A|GlcNI-C2-C12:0-secondary-C12:0(2-OH)|GlcNI-C3-C10:0|GlcNII-C2prime-C12:0-secondary-C12:0|GlcNII-C3prime-C10:0|GlcNI-C1-AraN[e]
   Pseudomonas aeruginosa LPS - glycoform1||modified Lipid A|GlcNI-C2-C12:0-secondary-C12:0(2-OH)|GlcNI-C3-C10:0|GlcNII-C2prime-C12:0-secondary-C12:0|GlcNII-C3prime-C10:0|GlcNI-C1-AraN [periplasm] → Pseudomonas aeruginosa LPS - glycoform1||modified Lipid A|GlcNI-C2-C12:0-secondary-C12:0(2-OH)|GlcNI-C3-C10:0|GlcNII-C2prime-C12:0-secondary-C12:0|GlcNII-C3prime-C10:0|GlcNI-C1-AraN [extracellular]
   Genes: ostA [PA0595] and PA3988
   Note: PROTEIN_ASSOCIATION: OstA and PA3988
PROTEIN_CLASS: null
SOURCE: Curation
DGR: null
DGR_ERROR: null
KEGG: null
METACYC: null
BIGG: null
IMO1056: null
KEGG_PATHWAY: null
METACYC_PATHWAY: null
MODELSEED_PATHWAY: null
REFERENCES: null

192. Pseudomonas aeruginosa LPS G1 export via shuttle (periplasm to extracellular space)||modified Lipid A|GlcNI-C2-C12:0|GlcNI-C3-C10:0|GlcNII-C2prime-C12:0|GlcNII-C3prime-C10:0|GlcNII-C1prime-AraN[e]
   Pseudomonas aeruginosa LPS - glycoform1||modified Lipid A|GlcNI-C2-C12:0|GlcNI-C3-C10:0|GlcNII-C2prime-C12:0|GlcNII-C3prime-C10:0|GlcNII-C1prime-AraN [periplasm] → Pseudomonas aeruginosa LPS - glycoform1||modified Lipid A|GlcNI-C2-C12:0|GlcNI-C3-C10:0|GlcNII-C2prime-C12:0|GlcNII-C3prime-C10:0|GlcNII-C1prime-AraN [extracellular]
   Genes: ostA [PA0595] and PA3988
   Note: PROTEIN_ASSOCIATION: OstA and PA3988
PROTEIN_CLASS: null
SOURCE: Curation
DGR: null
DGR_ERROR: null
KEGG: null
METACYC: null
BIGG: null
IMO1056: null
KEGG_PATHWAY: null
METACYC_PATHWAY: null
MODELSEED_PATHWAY: null
REFERENCES: null

193. Pseudomonas aeruginosa LPS G1 export via shuttle (periplasm to extracellular space)||modified Lipid A|GlcNI-C2-C12:0|GlcNI-C3-C10:0|GlcNII-C2prime-C12:0-secondary-C12:0(2-OH)|GlcNII-C3prime-C10:0|GlcNI-C1-AraN[e]
   Pseudomonas aeruginosa LPS - glycoform1||modified Lipid A|GlcNI-C2-C12:0|GlcNI-C3-C10:0|GlcNII-C2prime-C12:0-secondary-C12:0(2-OH)|GlcNII-C3prime-C10:0|GlcNI-C1-AraN [periplasm] → Pseudomonas aeruginosa LPS - glycoform1||modified Lipid A|GlcNI-C2-C12:0|GlcNI-C3-C10:0|GlcNII-C2prime-C12:0-secondary-C12:0(2-OH)|GlcNII-C3prime-C10:0|GlcNI-C1-AraN [extracellular]
   Genes: ostA [PA0595] and PA3988
   Note: PROTEIN_ASSOCIATION: OstA and PA3988
PROTEIN_CLASS: null
SOURCE: Curation
DGR: null
DGR_ERROR: null
KEGG: null
METACYC: null
BIGG: null
IMO1056: null
KEGG_PATHWAY: null
METACYC_PATHWAY: null
MODELSEED_PATHWAY: null
REFERENCES: null

194. Pseudomonas aeruginosa LPS G1 export via shuttle (periplasm to extracellular space)||modified Lipid A|GlcNI-C2-C12:0|GlcNI-C3-C10:0|GlcNII-C2prime-C12:0-secondary-C12:0|GlcNII-C3prime-C10:0|no AraN[e]
   Pseudomonas aeruginosa LPS - glycoform1||modified Lipid A|GlcNI-C2-C12:0|GlcNI-C3-C10:0|GlcNII-C2prime-C12:0-secondary-C12:0|GlcNII-C3prime-C10:0|no AraN [periplasm] → Pseudomonas aeruginosa LPS - glycoform1||modified Lipid A|GlcNI-C2-C12:0|GlcNI-C3-C10:0|GlcNII-C2prime-C12:0-secondary-C12:0|GlcNII-C3prime-C10:0|no AraN [extracellular]
   Genes: ostA [PA0595] and PA3988
   Note: PROTEIN_ASSOCIATION: OstA and PA3988
PROTEIN_CLASS: null
SOURCE: Curation
DGR: null
DGR_ERROR: null
KEGG: null
METACYC: null
BIGG: null
IMO1056: null
KEGG_PATHWAY: null
METACYC_PATHWAY: null
MODELSEED_PATHWAY: null
REFERENCES: null

195. Pseudomonas aeruginosa LPS G1 export via shuttle (periplasm to extracellular space)||modified Lipid A|GlcNI-C2-C12:0-secondary-C12:0|GlcNI-C3-C10:0|GlcNII-C2prime-C12:0-secondary-C12:0|GlcNII-C3prime-C10:0|no AraN[e]
   Pseudomonas aeruginosa LPS - glycoform1||modified Lipid A|GlcNI-C2-C12:0-secondary-C12:0|GlcNI-C3-C10:0|GlcNII-C2prime-C12:0-secondary-C12:0|GlcNII-C3prime-C10:0|no AraN [periplasm] → Pseudomonas aeruginosa LPS - glycoform1||modified Lipid A|GlcNI-C2-C12:0-secondary-C12:0|GlcNI-C3-C10:0|GlcNII-C2prime-C12:0-secondary-C12:0|GlcNII-C3prime-C10:0|no AraN [extracellular]
   Genes: ostA [PA0595] and PA3988
   Note: PROTEIN_ASSOCIATION: OstA and PA3988
PROTEIN_CLASS: null
SOURCE: Curation
DGR: null
DGR_ERROR: null
KEGG: null
METACYC: null
BIGG: null
IMO1056: null
KEGG_PATHWAY: null
METACYC_PATHWAY: null
MODELSEED_PATHWAY: null
REFERENCES: null

196. Pseudomonas aeruginosa LPS G1 export via shuttle (periplasm to extracellular space)||modified Lipid A|GlcNI-C2-C12:0-secondary-C12:0(2-OH)|GlcNI-C3-C10:0|GlcNII-C2prime-C12:0|GlcNII-C3prime-C10:0|GlcNII-C1prime-AraN[p]
   Pseudomonas aeruginosa LPS - glycoform1||modified Lipid A|GlcNI-C2-C12:0-secondary-C12:0(2-OH)|GlcNI-C3-C10:0|GlcNII-C2prime-C12:0|GlcNII-C3prime-C10:0|GlcNII-C1prime-AraN [periplasm] → Pseudomonas aeruginosa LPS - glycoform1||modified Lipid A|GlcNI-C2-C12:0-secondary-C12:0(2-OH)|GlcNI-C3-C10:0|GlcNII-C2prime-C12:0|GlcNII-C3prime-C10:0|GlcNII-C1prime-AraN [extracellular]
   Genes: ostA [PA0595] and PA3988
   Note: PROTEIN_ASSOCIATION: OstA and PA3988
PROTEIN_CLASS: null
SOURCE: Curation
DGR: null
DGR_ERROR: null
KEGG: null
METACYC: null
BIGG: null
IMO1056: null
KEGG_PATHWAY: null
METACYC_PATHWAY: null
MODELSEED_PATHWAY: null
REFERENCES: null

197. Pseudomonas aeruginosa LPS G1 export via shuttle (periplasm to extracellular space)||modified Lipid A|GlcNI-C2-C12:0-secondary-C12:0|GlcNI-C3-C10:0|GlcNII-C2prime-C12:0-secondary-C12:0|GlcNII-C3prime-C10:0|GlcNII-C1prime-AraN[p]
   Pseudomonas aeruginosa LPS - glycoform1||modified Lipid A|GlcNI-C2-C12:0-secondary-C12:0|GlcNI-C3-C10:0|GlcNII-C2prime-C12:0-secondary-C12:0|GlcNII-C3prime-C10:0|GlcNII-C1prime-AraN [periplasm] → Pseudomonas aeruginosa LPS - glycoform1||modified Lipid A|GlcNI-C2-C12:0-secondary-C12:0|GlcNI-C3-C10:0|GlcNII-C2prime-C12:0-secondary-C12:0|GlcNII-C3prime-C10:0|GlcNII-C1prime-AraN [extracellular]
   Genes: ostA [PA0595] and PA3988
   Note: PROTEIN_ASSOCIATION: OstA and PA3988
PROTEIN_CLASS: null
SOURCE: Curation
DGR: null
DGR_ERROR: null
KEGG: null
METACYC: null
BIGG: null
IMO1056: null
KEGG_PATHWAY: null
METACYC_PATHWAY: null
MODELSEED_PATHWAY: null
REFERENCES: null

198. Pseudomonas aeruginosa LPS G1 export via shuttle (periplasm to extracellular space)||modified Lipid A|GlcNI-C2-C12:0|GlcNI-C3-C10:0|GlcNII-C2prime-C12:0-secondary-C12:0(2-OH)|GlcNII-C3prime-C10:0|GlcNI-C1-AraN GlcNII-C1prime-AraN[p]
   Pseudomonas aeruginosa LPS - glycoform1||modified Lipid A|GlcNI-C2-C12:0|GlcNI-C3-C10:0|GlcNII-C2prime-C12:0-secondary-C12:0(2-OH)|GlcNII-C3prime-C10:0|GlcNI-C1-AraN GlcNII-C1prime-AraN [periplasm] → Pseudomonas aeruginosa LPS - glycoform1||modified Lipid A|GlcNI-C2-C12:0|GlcNI-C3-C10:0|GlcNII-C2prime-C12:0-secondary-C12:0(2-OH)|GlcNII-C3prime-C10:0|GlcNI-C1-AraN GlcNII-C1prime-AraN [extracellular]
   Genes: ostA [PA0595] and PA3988
   Note: PROTEIN_ASSOCIATION: OstA and PA3988
PROTEIN_CLASS: null
SOURCE: Curation
DGR: null
DGR_ERROR: null
KEGG: null
METACYC: null
BIGG: null
IMO1056: null
KEGG_PATHWAY: null
METACYC_PATHWAY: null
MODELSEED_PATHWAY: null
REFERENCES: null

Subsystem: Transport across OM